One subsystem of AGORA 1.03 Pseudomonas aeruginosa NCGM2.S1, a genome-scale metabolic model of Pseudomonas aeruginosa NCGM2.S1: 20 reactions and 34 genes.

- Aminoacetaldehyde + H2O + NAD+ <-> Glycine + 2 H+ + NADH in the cytosol. aldehyde dehydrogenase (aminoacetaldehyde, nad[c]), encoded by 1089456.5.peg.6059 or 1089456.5.peg.2935 or 1089456.5.peg.3698 or 1089456.5.peg.228 or 1089456.5.peg.5816 or 1089456.5.peg.5205 or 1089456.5.peg.5380.
- acetaldehyde + CoA + NAD+ <-> Acetyl-CoA + H+ + NADH in the cytosol. acetaldehyde dehydrogenase (acetylating) (EC 1.2.1.10), encoded by 1089456.5.peg.2943.
- Acetyl-CoA + Carboxybiotin-carboxyl-carrier protein -> Holocarboxylase (biotin covalent bound to Lys residue of apoC) + Malonyl-CoA in the cytosol. Acetyl-CoA:carbon-dioxide ligase (ADP-forming), encoded by 1089456.5.peg.4221 and 1089456.5.peg.4751.
- Acetyl-CoA + phosphate <-> Acetyl phosphate + CoA in the cytosol. phosphotransacetylase (EC 2.3.1.8), encoded by 1089456.5.peg.1595.
- acetate + ATP <-> Acetyl phosphate + ADP in the cytosol. acetate kinase (EC 2.7.2.1, 2.7.2.15), encoded by 1089456.5.peg.1596.
- Acetyl phosphate + H2O -> acetate + H+ + phosphate in the cytosol. acylphosphatase (2) (EC 3.6.1.7), encoded by 1089456.5.peg.1723.
- CO2 + NADH + Succinyl-CoA -> 2-Oxoglutarate + CoA + NAD+ in the cytosol. 2-Oxogluterate synthase, encoded by 1089456.5.peg.2458 and 1089456.5.peg.2459 and 1089456.5.peg.2460.
- D-Glyceraldehyde + H+ + NADH <-> Glycerol + NAD+ in the cytosol. alcohol dehydrogenase (glycerol) (EC 1.1.1.21, 1.1.1.72), encoded by 1089456.5.peg.3264 or 1089456.5.peg.2000 or 1089456.5.peg.2943 or 1089456.5.peg.2723 or 1089456.5.peg.3193 or 1089456.5.peg.6179 or 1089456.5.peg.5926.
- H2O + (S)-lactaldehyde + NAD+ -> 2 H+ + (S)-lactate + NADH in the cytosol. Lactaldehyde Dehydrogenase (EC 1.2.1.22), encoded by 1089456.5.peg.3080.
- 2 Ferricytochrome c + (S)-lactate -> 2 Ferrocytochrome C + 2 H+ + pyruvate in the cytosol. L-Lactate dehydrogenase, irreversible, encoded by 1089456.5.peg.764 or 1089456.5.peg.3373.
- (R)-lactate + NAD+ <-> H+ + NADH + pyruvate in the cytosol. D-Lactate Dehydrogenase (EC 1.1.1.28), encoded by 1089456.5.peg.1693.
- H2O + pyruvate + Ubiquinone-8 -> acetate + CO2 + Ubiquinol-8 in the cytosol. pyruvate oxidase, encoded by 1089456.5.peg.6044.
- (S)-lactate + Ubiquinone-8 -> pyruvate + Ubiquinol-8 in the cytosol. L-Lactate dehydrogenase (ubiquinone) (EC 1.1.2.3), encoded by 1089456.5.peg.764 or 1089456.5.peg.3373.
- (S)-lactate + Menaquinone 8 -> Menaquinol 8 + pyruvate in the cytosol. L-Lactate dehydrogenase (menaquinone) (EC 1.1.2.3), encoded by 1089456.5.peg.764 or 1089456.5.peg.3373.
- (S)-malate(2-) + NADP+ -> CO2 + NADPH + pyruvate in the cytosol. Malic Enzyme (NADP) (EC 1.1.1.40), encoded by 1089456.5.peg.470.
- H+ + Oxaloacetate + phosphate <-> CO2 + H2O + Phosphoenolpyruvate in the cytosol. phosphoenolpyruvate carboxylase, reversible, encoded by 1089456.5.peg.4799.
- 2 Ferricytochrome c + (R)-lactate -> 2 Ferrocytochrome C + 2 H+ + pyruvate in the cytosol. D-Lactate dehydrogenase irreversible, encoded by 1089456.5.peg.1693.
- H2O + (R)-S-lactoylglutathionate(1-) -> Reduced glutathione + H+ + (R)-lactate in the cytosol. Hydroxyacylglutathione Hydrolase (EC 3.1.2.6), encoded by 1089456.5.peg.2703.
- Reduced glutathione + methylglyoxal -> (R)-S-lactoylglutathionate(1-) in the cytosol. Lactoylglutathione Lyase (EC 4.4.1.5), encoded by 1089456.5.peg.1365 or 1089456.5.peg.1074 or 1089456.5.peg.403 or 1089456.5.peg.4629.
- (R)-lactate + Ubiquinone-8 -> pyruvate + Ubiquinol-8 in the cytosol. D-lactate dehydrogenase, encoded by 1089456.5.peg.1693.

Subsystem: Pyruvate metabolism